Methionine and cysteine metabolism in Eubacterium cylindroides T2-87
Subsystem of AGORA 1.03 Eubacterium cylindroides T2-87, a genome-scale metabolic model of Eubacterium cylindroides T2-87. It holds 8 reactions and 7 genes.

1. Methionine Adenosyltransferase (METAT), EC 2.5.1.6
   ATP + H2O + L-methionine → S-Adenosyl-L-methionine + phosphate + Diphosphate  (cytosol)
   Genes: g.3100.peg.358 or g.3100.peg.835 or g.3100.peg.1560

2. S-ribosylhomocysteine cleavage enzyme (RHCCE), EC 4.4.1.21
   S-Ribosyl-L-homocysteine → 4,5-dihydroxy-2,3-pentanedione + L-homocysteine  (cytosol)
   Genes: g.3100.peg.1118

3. Cystathionine Beta-Synthase (CYSTS), EC 4.2.1.22
   L-homocysteine + L-serine → L-cystathionine + H2O  (cytosol)

4. Cystathionine G-Lyase (CYSTGL), EC 4.4.1.1
   L-cystathionine + H2O → 2-Oxobutanoate + L-cysteine + Ammonium  (cytosol)

5. cysteine synthase (Thiosulfate) (CYSS3r)
   O-Acetyl-L-serine + Reduced thioredoxin + thiosulfate(2-) ⇌ acetate + L-cysteine + H+ + Sulfite + Oxidized thioredoxin  (cytosol)
   Genes: g.3100.peg.910

6. Serine acetyltransferase (EC 2.3.1.30) (SERATi)
   Acetyl-CoA + L-serine → O-Acetyl-L-serine + CoA  (cytosol)
   Genes: g.3100.peg.1503

7. cysteine synthase (CYSS), EC 2.5.1.47, 2.5.1.65
   O-Acetyl-L-serine + Hydrogen sulfide → acetate + L-cysteine + H+  (cytosol)
   Genes: g.3100.peg.910

8. L-Serine Ammonia-Lyase Ec:4.3.1.17 (r0060)
   L-serine → Ammonium + pyruvate  (cytosol)
   Genes: g.3100.peg.1479

Genes: g.3100.peg.910, g.3100.peg.358, g.3100.peg.835, g.3100.peg.1560, g.3100.peg.1118, g.3100.peg.1503, g.3100.peg.1479